One subsystem of AGORA2 Bacillus cereus F, a genome-scale metabolic model of Bacillus cereus F, version 2.01: 24 reactions and 49 genes.

reaction | equation | compartment | EC | gene rule | PMID
aldehyde dehydrogenase (aminoacetaldehyde, nad[c]) | Aminoacetaldehyde + H2O + NAD+ <=> Glycine + 2 H+ + NADH | cytosol | 1.2.1.3 | MW1_RS06745 or WP_016717397.1 or MW1_RS17170 or WP_016716926.1 | -
(R)-Acetoin racemase | (R)-Acetoin <=> (S)-Acetoin | cytosol | - | WP_000589966.1 or MW1_RS18675 | -
2-Oxogluterate synthase | CO2 + NADH + Succinyl-CoA => 2-Oxoglutarate + CoA + NAD+ | cytosol | 1.2.4.2, 1.8.1.4, 2.3.1.61 | MW1_RS06645 or MW1_RS06640 | -
alcohol dehydrogenase (glycerol) | D-Glyceraldehyde + H+ + NADH <=> Glycerol + NAD+ | cytosol | 1.1.1.1 | MW1_RS11180 or MW1_RS12845 or WP_016717594.1 or WP_016717364.1 or MW1_RS21635 or WP_016716697.1 or WP_016718150.1 | -
alcohol dehydrogenase (butanol) | butanol + NAD+ <=> Butanal + H+ + NADH | cytosol | 1.1.1.- | (WP_001179079.1 or MW1_RS17995) and unknown gene | -
Lactaldehyde Dehydrogenase | H2O + (S)-lactaldehyde + NAD+ => 2 H+ + L-lactate + NADH | cytosol | 1.2.1.22 | MW1_RS15210 and MW1_RS15210 | -
S lactate acetaldehyde lyase formate forming | L-lactate => Acetaldehyde + Formate | cytosol | - | MW1_RS09510 | -
acetaldehyde dehydrogenase (acetylating) | Acetaldehyde + CoA + NAD+ <=> Acetyl-CoA + H+ + NADH | cytosol | 1.2.1.10 | MW1_RS21635 | -
Acetyl-CoA:carbon-dioxide ligase (ADP-forming) | Acetyl-CoA + Carboxybiotin-carboxyl-carrier protein => Holocarboxylase (biotin covalent bound to Lys residue of apoC) + Malonyl-CoA | cytosol | 6.4.1.2 | (MW1_RS23035 or MW1_RS16985) and MW1_RS23040 | -
phosphotransacetylase | Acetyl-CoA + phosphate <=> Acetyl phosphate + CoA | cytosol | 2.3.1.8 | MW1_RS27055 or WP_000067214.1 | -
acetate kinase | Acetate + ATP <=> Acetyl phosphate + ADP | cytosol | 2.7.2.1 | MW1_RS23240 or WP_000034576.1 | -
L-Lactate dehydrogenase, irreversible | 2 Ferricytochrome c + L-lactate => 2 Ferrocytochrome C + 2 H+ + Pyruvate | cytosol | - | WP_000715326.1 or MW1_RS24430 or MW1_RS09645 or WP_000715338.1 or MW1_RS25065 or WP_011040814.1 | -
2-aceto-2-hydroxybutanoate synthase | 2-Oxobutanoate + H+ + Pyruvate => (S)-2-Aceto-2-hydroxybutanoate + CO2 | cytosol | 2.2.1.6 | WP_016716974.1 or WP_016716582.1 or WP_016717164.1 | -
D-Lactate Dehydrogenase | D-lactate + NAD+ <=> H+ + NADH + Pyruvate | cytosol | 1.1.1.28 | - | -
pyruvate formate lyase | CoA + Pyruvate => Acetyl-CoA + Formate | cytosol | 2.3.1.54 | MW1_RS02330 or MW1_RS02335 | -
pyruvate oxidase | H2O + Pyruvate + Ubiquinone-8 => Acetate + CO2 + Ubiquinol-8 | cytosol | 1.2.2.2 | MW1_RS11780 | -
pyruvate decarboxylase | H+ + Pyruvate => Acetaldehyde + CO2 | cytosol | 4.1.1.1 | MW1_RS12270 or MW1_RS12270 | -
pyruvate oxidase | H+ + O2 + phosphate + Pyruvate => Acetyl phosphate + CO2 + Hydrogen peroxide | cytosol | 1.2.3.3 | WP_000467237.1 | -
L-Lactate dehydrogenase (ubiquinone) | L-lactate + Ubiquinone-8 => Pyruvate + Ubiquinol-8 | cytosol | 1.1.2.3 | WP_000715326.1 or MW1_RS09645 or MW1_RS24430 or WP_000715338.1 or MW1_RS25065 or WP_011040814.1 | -
L-Lactate dehydrogenase (menaquinone) | L-lactate + Menaquinone 8 => Menaquinol 8 + Pyruvate | cytosol | 1.1.2.3 | MW1_RS24430 or MW1_RS09645 or WP_000715326.1 or WP_011040814.1 or WP_000715338.1 or MW1_RS25065 | -
Malic Enzyme (NADP) | L-malate + NADP+ => CO2 + NADPH + Pyruvate | cytosol | 1.1.1.40 | MW1_RS23050 | -
Methylglyoxal Synthase | Dihydroxyacetone phosphate => methylglyoxal + phosphate | cytosol | 4.2.3.3 | WP_000684765.1 or MW1_RS08010 | -
Lactoylglutathione Lyase | Reduced glutathione + methylglyoxal => (R)-S-lactoylglutathionate(1-) | cytosol | 4.4.1.5 | MW1_RS15265 or WP_033677598.1 or WP_033678483.1 or MW1_RS04030 or MW1_RS26155 | -
Hydroxyacylglutathione Hydrolase | H2O + (R)-S-lactoylglutathionate(1-) => Reduced glutathione + H+ + D-lactate | cytosol | 3.1.2.6 | MW1_RS20480 | -

Subsystem: Pyruvate metabolism